Propanoate metabolism in Salmonella enterica subsp enterica serovar Agona str 27 O 98
Subsystem of AGORA2 Salmonella enterica subsp enterica serovar Agona str 27 O 98, a genome-scale metabolic model of Salmonella enterica subsp enterica serovar Agona str 27 O 98, version 2.01. It holds 16 reactions and 35 genes.

1. S Propane 1 2 diol dehydratase (12PPDSDH), EC 4.2.1.28
   (S)-propane-1,2-diol -> Water + Propanal  (cytosol)
   Genes: (WP_001256899.1 or SA27_RS16590) or (SA27_RS16580 or WP_001090597.1) or (WP_000405048.1 or SA27_RS16585)

2. 2-Hydroxybutyrate:NAD+ Oxidoreductase (2HBO), EC 1.1.1.27
   2-Hydroxybutyrate + Nicotinamide adenine dinucleotide <-> 2-Oxobutanoate + proton + Nicotinamide adenine dinucleotide - reduced  (cytosol)
   Genes: SA27_RS20415

3. 2-Oxobutanoate formate lyase (OBTFL), EC 2.3.1.54
   2-Oxobutanoate + Coenzyme A -> Formate + Propanoyl-CoA  (cytosol)
   Genes: (SA27_RS21300 or SA27_RS24970 or SA27_RS14885) or SA27_RS24970

4. 2-Methylcitrate Synthase (MCITS), EC 2.3.3.5
   Water + Oxaloacetate + Propanoyl-CoA -> 2-methylcitrate(3-) + Coenzyme A + proton  (cytosol)
   Genes: (WP_000132749.1 or SA27_RS23655) or SA27_RS12560

5. 2-methylcitrate dehydratase (MCITD), EC 4.2.1.79
   2-methylcitrate(3-) -> (Z)-but-2-ene-1,2,3-tricarboxylate + Water  (cytosol)
   Genes: WP_000107078.1 or SA27_RS23660

6. 2-methylisocitrate dehydratase (MICITD), EC 4.2.1.99
   (Z)-but-2-ene-1,2,3-tricarboxylate + Water -> (2S,3R)-3-hydroxybutane-1,2,3-tricarboxylate  (cytosol)

7. methylisocitrate lyase (MCITL2), EC 4.1.3.30
   (2S,3R)-3-hydroxybutane-1,2,3-tricarboxylate <-> Pyruvate + Succinate  (cytosol)
   Genes: SA27_RS23650

8. Malonyl CoA pyruvate carboxytransferase (MALCOAPYRCT)
   Malonyl-CoA + Pyruvate <-> Acetyl-CoA + Oxaloacetate  (cytosol)
   Genes: SA27_RS25790

9. S 2 Methyl 3 oxopropanoyl CoA pyruvate carboxyltransferase (PYRCT)
   (S)-methylmalonyl-CoA(5-) + Pyruvate <-> Oxaloacetate + Propanoyl-CoA  (cytosol)
   Genes: SA27_RS25790

10. Phosphate acetyltransferase (PTA2), EC 2.3.1.8
   hydrogenphosphate + Propanoyl-CoA -> Coenzyme A + Propanoyl phosphate  (cytosol)
   Genes: SA27_RS16925 or WP_000086692.1

11. Propionate kinase (PPAKr), EC 2.7.2.1
   ADP + Propanoyl phosphate <-> ATP + Propionate  (cytosol)
   Genes: (SA27_RS16920 or SA27_RS24975 or WP_000095689.1) or (SA27_RS24975 or WP_000120647.1 or WP_001001854.1) or SA27_RS16505 or (WP_001001854.1 or WP_000120647.1 or SA27_RS24975)

12. Acetate Coenzyme A Ligase (ADP-Forming) (ACCOAL), EC 6.2.1.13
   ATP + Coenzyme A + Propionate -> ADP + hydrogenphosphate + Propanoyl-CoA  (cytosol)
   Genes: (SA27_RS22570 or WP_000083877.1) and (SA27_RS23665 or WP_000010212.1)

13. Acetyl Coenzyme A Synthase (Propionate) (ACS2), EC 6.2.1.17
   ATP + Coenzyme A + Propionate -> AMP + Propanoyl-CoA + Diphosphate  (cytosol)
   Genes: SA27_RS23665 or WP_000010212.1

14. 3-Hydroxypropionate Dehydrogenase (3HPPD), EC 1.1.1.59
   3-hydroxypropionate + Nicotinamide adenine dinucleotide <-> proton + 3-oxopropanoate + Nicotinamide adenine dinucleotide - reduced  (cytosol)
   Genes: SA27_RS19995

15. 3-Oxopropanoate:NADP+ oxidoreductase (decarboxylating, CoA-acetylating) (MMSAD5)
   Coenzyme A + 3-oxopropanoate + Nicotinamide adenine dinucleotide phosphate <-> proton + Malonyl-CoA + Nicotinamide adenine dinucleotide phosphate - reduced  (cytosol)
   Genes: SA27_RS10605 or WP_001289141.1 or WP_000799940.1

16. Acetoacetyl Coenzyme A:Acetate Coa-Transferase (AACOAT), EC 6.2.1.16
   Acetoacetate + ATP + Coenzyme A -> Acetoacetyl-CoA + AMP + Diphosphate  (cytosol)
   Genes: (SA27_RS09155 or WP_001532413.1) and unknown gene